Cardiolipin Biosynthesis CL(13:0/14:0/16:0/16:0) (SMP0666232)

Organism: Rattus norvegicus
Category: Metabolite Pathway / Metabolic
Propagated by homology from SMP0225543

Description
Cardiolipin (CL) is an important component of the inner mitochondrial membrane where it constitutes about 20% of the total lipid composition. It is essential for the optimal function of numerous enzymes that are involved in mitochondrial energy metabolism (Wikipedia). Cardiolipin biosynthesis occurs mainly in the mitochondria, but there also exists an alternative synthesis route for CDP-diacylglycerol that takes place in the endoplasmic reticulum. This second route may supplement this pathway. All membrane-localized enzymes are coloured dark green in the image. First, dihydroxyacetone phosphate (or glycerone phosphate) from glycolysis is used by the cytosolic enzyme glycerol-3-phosphate dehydrogenase [NAD(+)] to synthesize sn-glycerol 3-phosphate. Second, the mitochondrial outer membrane enzyme glycerol-3-phosphate acyltransferase esterifies an acyl-group to the sn-1 position of sn-glycerol 3-phosphate to form 1-acyl-sn-glycerol 3-phosphate (lysophosphatidic acid or LPA). Third, the enzyme 1-acyl-sn-glycerol-3-phosphate acyltransferase converts LPA into phosphatidic acid (PA or 1,2-diacyl-sn-glycerol 3-phosphate) by esterifying an acyl-group to the sn-2 position of the glycerol backbone. PA is then transferred to the inner mitochondrial membrane to continue cardiolipin synthesis. Fourth, magnesium-dependent phosphatidate cytidylyltransferase catalyzes the conversion of PA into CDP-diacylglycerol. Fifth, CDP-diacylglycerol--glycerol-3-phosphate 3-phosphatidyltransferase synthesizes phosphatidylglycerophosphate (PGP). Sixth, phosphatidylglycerophosphatase and protein-tyrosine phosphatase dephosphorylates PGP to form phosphatidylglycerol (PG). Last, cardiolipin synthase catalyzes the synthesis of cardiolipin by transferring a phosphatidyl group from a second CDP-diacylglycerol to PG. It requires a divalent metal cation cofactor.

References
PMID 15057822, PMID 22673903, PMID 15489334, PMID 15632090